ST32115_grampos_2022gapclosed (jeremymchacon/comets_protocols): Fatty acid activation
Organism: an organism or community that the file does not name
6 reactions and 8 genes.
The model file names no subsystems; reactions are grouped by the subsystem or pathway that their identifiers have in BiGG, VMH, KEGG or MetaCyc, so a group may be only a fragment of its pathway.

reaction | equation | compartment | EC | gene rule | PMID
FACOAL160: Fatty acid  CoA ligase  hexadecanoate | ATP + CoA + Hexadecanoate (n-C16:0) => AMP + Palmitoyl-CoA (n-C16:0CoA) + Diphosphate | cytosol | 6.2.1.3 | G_ST2845482103 or ST2845484771 or ST2845486035 or ST2845486536 or ST2845487014 or ST2845487390 or ST2845488855 | -
FACOAL161: Fatty acid  CoA ligase  hexadecenoate | ATP + CoA + Hexadecenoate (n-C16:1) => AMP + Hexadecenoyl-CoA (n-C16:1CoA) + Diphosphate | cytosol | - | G_ST2845484771 or ST2845486035 or ST2845486536 or ST2845488855 | -
FACOAL180: Fatty acid  CoA ligase  octadecanoate | ATP + CoA + Octadecanoate (n-C18:0) => AMP + Diphosphate + Stearoyl-CoA (n-C18:0CoA) | cytosol | 6.2.1.3 | G_ST2845482103 or ST2845484771 | -
FACOAL181: Fatty acid  CoA ligase  octadecenoate | ATP + CoA + Octadecenoate (n-C18:1) => AMP + Octadecenoyl-CoA (n-C18:1CoA) + Diphosphate | cytosol | - | G_ST2845484771 or ST2845486035 or ST2845486536 or ST2845488855 | -
FACOAL200: Fatty-acid--CoA ligase | ATP + CoA + Arachidic acid => AMP + Diphosphate + Arachidyl coenzyme A | cytosol | - | ST2845484771 | -
FACOAL80: Fatty-acid--CoA ligase (octanoate) | ATP + CoA + Octanoate (n-C8:0) => AMP + Octanoyl-CoA (n-C8:0CoA) + Diphosphate | cytosol | 6.2.1.3 | ST2845484771 | -